A KEGG organism pathway
Organism: Bifidobacterium longum subsp. longum BBMN68 (Prokaryotes > Bacteria > Actinomycetota > Bifidobacterium)
Projected from a reference pathway through KEGG orthologs, so not all of it need apply to this organism.

[Interactions and regulation (reference wiring, genes placed by orthology)]
  beta-Lactam antibiotics inhibits ftsI1.
  beta-Lactam antibiotics indirectly activates oppA1 group (oppA1, dppB2, dppC2, appF2, BBMN68_903 [oppA]).
  oppA1 group indirectly activates bglX1.

[Genes]
  bglX1 (BBMN68_777): BglX1 [K01207; EC 3.2.1.52]
  oppA1 (BBMN68_277): OppA1 [K15580]
  BBMN68_903: Hypothetical protein [K15580]
  dppB2 (BBMN68_278): DppB2 [K15581]
  dppC2 (BBMN68_279): DppC2 [K15582]
  appF2 (BBMN68_280): AppF2 [K10823, K15583]
  ftsI1 (BBMN68_203): FtsI1 [K03587; EC 3.4.16.4]

This pathway is beta-Lactam resistance - Bifidobacterium longum subsp. longum BBMN68.
KEGG pathway blb01501
Class: Human Diseases > Drug resistance: antimicrobial

The beta-lactam antibiotics are the most widely used group of antibiotics, which exert their effect by interfering with the structural crosslinking of peptidoglycans in bacterial cell walls. Over the past decades, a rapid increase in the number of beta-lactam-resistant clinical isolates is observed. Bacterial resistance to beta-lactam antibiotics can be achieved by any of the following strategies: producing inactivating enzymes called beta-lactamases, altering the beta-lactam targets of penicillin-binding proteins (PBPs), reducing transport of beta-lactams into the periplasmic space via changes in porins, and using the mechanisms for exclusion of beta-lactams by way of efflux pumps. Resistance may result from intrinsic properties of organisms, through gene mutations, and through plasmid- and transposon-specified genes.
